A KEGG organism pathway
Organism: Amycolatopsis sp. DSM 110486 (Prokaryotes > Bacteria > Actinomycetota > Amycolatopsis)
The steps and any description are KEGG's general ones. This genome's genes are matched to them by orthology.
Only part of this genome's gene assignments is listed here.

Reactions
  GlcNAc-pyrophosphoryldecaprenol + dTDP-L-rhamnose => Rhamnosyl-N-acetyl-glucosaminyl-decaprenyl diphosphate. dTDP-L-rhamnose + GlcNAc-pyrophosphoryldecaprenol <=> dTDP + Rhamnosyl-N-acetyl-glucosaminyl-decaprenyl diphosphate (R12077, EC 2.4.1.289). Catalysed by N-acetylglucosaminyl-diphospho-decaprenol L-rhamnosyltransferase: K1T34_23595.

Name of this pathway: Arabinogalactan biosynthesis - Mycobacterium - Amycolatopsis sp. DSM 110486
KEGG pathway amyd00572
Class: Metabolism > Glycan biosynthesis and metabolism
